# Metabolic pathways - Pectobacterium wasabiae (part 9 of 9)
KEGG pathway pws01100
Organism: Pectobacterium wasabiae (Prokaryotes > Bacteria > Enterobacteria > Pectobacterium)
The steps and any description are KEGG's general ones. This genome's genes are matched to them by orthology.

[Further reactions]
* Cob(I)alamin <=> Cobamide coenzyme. ATP + Cob(I)alamin <=> Triphosphate + Cobamide coenzyme (R01492, EC 2.5.1.17). Catalysed by cob(I)alamin adenosyltransferase: A7983_18905.
* Deoxycytidine <=> dCMP. dCMP + H2O <=> Deoxycytidine + Orthophosphate (R01664, EC 3.1.3.5, 3.1.3.89). Catalysed by 5'-deoxynucleotidase: A7983_00910; 5'-nucleotidase / UDP-sugar diphosphatase: ushA.
* Butanoic acid <=> Butanoyl-CoA. Butanoyl-CoA + Acetate <=> Butanoic acid + Acetyl-CoA (R01179, EC 2.8.3.8). Catalysed by acetate CoA/acetoacetate CoA-transferase alpha subunit: A7983_14865; acetate CoA/acetoacetate CoA-transferase beta subunit: A7983_14860.
* Pyridoxal <=> Pyridoxine. Pyridoxine + NADP+ <=> Pyridoxal + NADPH + H+ (R01708, EC 1.1.1.65). Catalysed by pyridoxine 4-dehydrogenase: A7983_01870.
* Pyridoxal <=> Pyridoxamine. Pyridoxamine + H2O + Oxygen <=> Pyridoxal + Ammonia + Hydrogen peroxide (R01710, EC 1.4.3.5). Catalysed by pyridoxamine 5'-phosphate oxidase: A7983_20675.
* Pyridoxal <=> Pyridoxine. Pyridoxine + Oxygen <=> Pyridoxal + Hydrogen peroxide (R01711, EC 1.4.3.5). Catalysed by pyridoxamine 5'-phosphate oxidase: A7983_20675.
* (R)-S-Lactoylglutathione <=> (R)-Lactate. (R)-S-Lactoylglutathione + H2O <=> Glutathione + (R)-Lactate (R01736, EC 3.1.2.6). Catalysed by hydroxyacylglutathione hydrolase: A7983_02595, A7983_17550.
* 2-Keto-D-gluconic acid <=> D-Gluconic acid. D-Gluconic acid + NADP+ <=> 2-Keto-D-gluconic acid + NADPH + H+ (R01739, EC 1.1.1.215). Catalysed by glyoxylate/hydroxypyruvate/2-ketogluconate reductase: A7983_08290.
* O-Acetyl-L-homoserine <=> L-Homoserine. Acetyl-CoA + L-Homoserine <=> CoA + O-Acetyl-L-homoserine (R01776, EC 2.3.1.31). Catalysed by homoserine O-acetyltransferase/O-succinyltransferase: A7983_10150; homoserine O-succinyltransferase/O-acetyltransferase: A7983_04900.
* O-Acetyl-L-homoserine <=> L-Homocysteine. O-Acetyl-L-homoserine + Thiosulfate + Thioredoxin + H+ <=> L-Homocysteine + Sulfite + Thioredoxin disulfide + Acetate (R02026). Catalysed by cystathionine gamma-synthase: A7983_06585; O-acetylhomoserine (thiol)-lyase: A7983_12090.
* Mannitol <=> D-Mannitol 1-phosphate. D-Mannitol 1-phosphate + H2O <=> Mannitol + Orthophosphate (R02167, EC 3.1.3.22). Catalysed by mannitol-1-/sugar-/sorbitol-6-phosphatase: A7983_00920; mannitol-1-/sugar-/sorbitol-6-/2-deoxyglucose-6-phosphatase: A7983_18455.
* D-Mannitol 1-phosphate <=> D-Fructose 6-phosphate. D-Mannitol 1-phosphate + NAD+ <=> D-Fructose 6-phosphate + NADH + H+ (R00758, EC 1.1.1.17). Catalysed by mannitol-1-phosphate 5-dehydrogenase: A7983_08335.
* Propane-1,2-diol <=> (S)-Lactaldehyde. Propane-1,2-diol + NAD+ <=> (S)-Lactaldehyde + NADH + H+ (R02257, EC 1.1.1.77). Catalysed by lactaldehyde reductase: A7983_11690.
* (S)-Lactaldehyde <=> (S)-Lactate. (S)-Lactaldehyde + NAD+ + H2O <=> (S)-Lactate + NADH + H+ (R01446, EC 1.2.1.22). Catalysed by lactaldehyde dehydrogenase / glycolaldehyde dehydrogenase: A7983_08480.
* Arachidonate <=> Phosphatidylcholine. Phosphatidylcholine + H2O <=> 1-Acyl-sn-glycero-3-phosphocholine + Arachidonate (R01317, EC 3.1.1.4). Catalysed by phospholipase A1/A2: A7983_05900.
* Nicotinamide-beta-riboside <=> Nicotinamide. Nicotinamide-beta-riboside + Orthophosphate <=> Nicotinamide + alpha-D-Ribose 1-phosphate (R02294, EC 2.4.2.1). Catalysed by purine-nucleoside phosphorylase: A7983_11615.
* Nicotinamide-beta-riboside <=> Nicotinamide D-ribonucleotide. Nicotinamide D-ribonucleotide + H2O <=> Nicotinamide-beta-riboside + Orthophosphate (R02323, EC 3.1.3.5). Catalysed by 5'-nucleotidase / UDP-sugar diphosphatase: ushA.
* Nicotinamide D-ribonucleotide <=> NAD+. NAD+ + H2O <=> AMP + Nicotinamide D-ribonucleotide (R00103, EC 3.6.1.22, 3.6.1.9). Catalysed by NAD+ diphosphatase: nudC; nucleoside triphosphate diphosphatase: A7983_02840.
* Nicotinamide D-ribonucleotide <=> NAD+. ATP + Nicotinamide D-ribonucleotide <=> Diphosphate + NAD+ (R00137, EC 2.7.7.1, 2.7.7.18). Catalysed by nicotinate-nucleotide adenylyltransferase: A7983_14975; HTH-type transcriptional regulator, transcriptional repressor of NAD biosynthesis genes: A7983_10675.
* Nicotinamide D-ribonucleotide <=> Nicotinate D-ribonucleotide. Nicotinamide D-ribonucleotide + H2O <=> Nicotinate D-ribonucleotide + Ammonia (R02322, EC 3.5.1.42). Catalysed by nicotinamide-nucleotide amidase: A7983_12940.
* Nicotinamide-beta-riboside <=> Nicotinamide D-ribonucleotide. ATP + Nicotinamide-beta-riboside <=> ADP + Nicotinamide D-ribonucleotide (R02324, EC 2.7.1.22). Catalysed by HTH-type transcriptional regulator, transcriptional repressor of NAD biosynthesis genes: A7983_10675.
* Propane-1-ol <=> Propanal. Propane-1-ol + NAD+ <=> Propanal + NADH + H+ (R02377, EC 1.1.1.202). Catalysed by 1-propanol dehydrogenase: A7983_05650.
* L-Rhamnose <=> L-Rhamnulose (R02437, EC 5.3.1.14). Catalysed by L-rhamnose isomerase: A7983_10520.
* L-Rhamnulose <=> L-Rhamnulose 1-phosphate. ATP + L-Rhamnulose <=> ADP + L-Rhamnulose 1-phosphate (R03014, EC 2.7.1.5). Catalysed by rhamnulokinase: A7983_10525.
* L-Rhamnulose 1-phosphate <=> Glycerone phosphate. L-Rhamnulose 1-phosphate <=> Glycerone phosphate + (S)-Lactaldehyde (R02263, EC 4.1.2.19). Catalysed by rhamnulose-1-phosphate aldolase: A7983_10515.
* Deoxycytidine <=> Deoxyuridine. Deoxycytidine + H2O <=> Deoxyuridine + Ammonia (R02485, EC 3.5.4.5). Catalysed by cytidine deaminase: A7983_15995.
* Deoxyuridine <=> dUMP. ATP + Deoxyuridine <=> ADP + dUMP (R02099, EC 2.7.1.21). Catalysed by thymidine kinase: A7983_18770.
* Deoxyuridine <=> dUMP. dUMP + H2O <=> Deoxyuridine + Orthophosphate (R02102, EC 3.1.3.5, 3.1.3.89). Catalysed by 5'-deoxynucleotidase: A7983_00910; 5'-nucleotidase / UDP-sugar diphosphatase: ushA.
* Deoxyuridine <=> Uracil. Deoxyuridine + Orthophosphate <=> Uracil + 2-Deoxy-D-ribose 1-phosphate (R02484, EC 2.4.2.3, 2.4.2.4, 2.4.2.1). Catalysed by uridine phosphorylase: A7983_08795; thymidine phosphorylase: A7983_11605; purine-nucleoside phosphorylase: A7983_11615.
* (R)-S-Lactoylglutathione <=> Methylglyoxal. (R)-S-Lactoylglutathione <=> Glutathione + Methylglyoxal (R02530, EC 4.4.1.5). Catalysed by lactoylglutathione lyase: A7983_19730, A7983_20700.
* Mannitol <=> D-Mannitol 1-phosphate. Protein N(pi)-phospho-L-histidine + Mannitol <=> Protein histidine + D-Mannitol 1-phosphate (R02704, EC 2.7.1.197). Catalysed by mannitol PTS system EIICBA or EIICB component: A7983_08330.
* beta-D-Fructose 6-phosphate <=> alpha-D-Glucose 6-phosphate. alpha-D-Glucose 6-phosphate <=> beta-D-Fructose 6-phosphate (R02740, EC 5.3.1.9). Catalysed by glucose-6-phosphate isomerase: A7983_04840.
* 2-Deoxy-D-ribose 1-phosphate <=> 2-Deoxy-D-ribose 5-phosphate (R02749, EC 5.4.2.7). Catalysed by phosphopentomutase: A7983_11610.
* 2-Deoxy-D-ribose 5-phosphate <=> D-Glyceraldehyde 3-phosphate. 2-Deoxy-D-ribose 5-phosphate <=> D-Glyceraldehyde 3-phosphate + Acetaldehyde (R01066, EC 4.1.2.4). Catalysed by deoxyribose-phosphate aldolase: A7983_17035.
* 2-Deoxy-D-ribose 5-phosphate <=> Deoxyribose. 2-Deoxy-D-ribose 5-phosphate + ADP <=> Deoxyribose + ATP (R02750, EC 2.7.1.15). Catalysed by ribokinase: A7983_03640, A7983_05755, A7983_07835.
* 3-Oxoacyl-[acyl-carrier protein] <=> (3R)-3-Hydroxyacyl-[acyl-carrier protein]. (3R)-3-Hydroxyacyl-[acyl-carrier protein] + NADP+ <=> 3-Oxoacyl-[acyl-carrier protein] + NADPH + H+ (R02767, EC 1.1.1.100). Catalysed by 3-oxoacyl-[acyl-carrier protein] reductase: A7983_03615, A7983_07615, A7983_14680, A7983_14685, fabG.
* (3R)-3-Hydroxyacyl-[acyl-carrier protein] <=> trans-2,3-Dehydroacyl-[acyl-carrier protein]. (3R)-3-Hydroxyacyl-[acyl-carrier protein] <=> trans-2,3-Dehydroacyl-[acyl-carrier protein] + H2O (R10208, EC 4.2.1.59). Catalysed by 3-hydroxyacyl-[acyl-carrier protein] dehydratase / trans-2-decenoyl-[acyl-carrier protein] isomerase: A7983_21995; 3-hydroxyacyl-[acyl-carrier-protein] dehydratase: A7983_13965.
* UDP-N-acetylmuramoyl-L-alanine <=> UDP-N-acetylmuramoyl-L-alanyl-D-glutamate. ATP + UDP-N-acetylmuramoyl-L-alanine + D-Glutamate <=> ADP + Orthophosphate + UDP-N-acetylmuramoyl-L-alanyl-D-glutamate (R02783, EC 6.3.2.9). Catalysed by UDP-N-acetylmuramoylalanine--D-glutamate ligase: murD (A7983_03930).
* UDP-N-acetylmuramoyl-L-alanyl-gamma-D-glutamyl-L-lysine <=> UDPMurNAc(oyl-L-Ala-D-gamma-Glu-L-Lys-D-Ala-D-Ala). ATP + UDP-N-acetylmuramoyl-L-alanyl-gamma-D-glutamyl-L-lysine + D-Alanyl-D-alanine <=> ADP + Orthophosphate + UDPMurNAc(oyl-L-Ala-D-gamma-Glu-L-Lys-D-Ala-D-Ala) (R04573, EC 6.3.2.10). Catalysed by UDP-N-acetylmuramoyl-tripeptide--D-alanyl-D-alanine ligase: A7983_03940.
* UDPMurNAc(oyl-L-Ala-D-gamma-Glu-L-Lys-D-Ala-D-Ala) <=> MurAc(oyl-L-Ala-D-gamma-Glu-L-Lys-D-Ala-D-Ala)-diphospho-undecaprenol. UDPMurNAc(oyl-L-Ala-D-gamma-Glu-L-Lys-D-Ala-D-Ala) + di-trans,poly-cis-Undecaprenyl phosphate <=> UMP + MurAc(oyl-L-Ala-D-gamma-Glu-L-Lys-D-Ala-D-Ala)-diphospho-undecaprenol (R05629, EC 2.7.8.13). Catalysed by phospho-N-acetylmuramoyl-pentapeptide-transferase: A7983_03935.
* MurAc(oyl-L-Ala-D-gamma-Glu-L-Lys-D-Ala-D-Ala)-diphospho-undecaprenol <=> Undecaprenyl-diphospho-N-acetylmuramoyl-(N-acetylglucosamine)-L-alanyl-gamma-D-glutamyl-L-lysyl-D-alanyl-D-alanine. MurAc(oyl-L-Ala-D-gamma-Glu-L-Lys-D-Ala-D-Ala)-diphospho-undecaprenol + UDP-N-acetyl-alpha-D-glucosamine <=> Undecaprenyl-diphospho-N-acetylmuramoyl-(N-acetylglucosamine)-L-alanyl-gamma-D-glutamyl-L-lysyl-D-alanyl-D-alanine + UDP (R05662, EC 2.4.1.227). Catalysed by UDP-N-acetylglucosamine--N-acetylmuramyl-(pentapeptide) pyrophosphoryl-undecaprenol N-acetylglucosamine transferase: A7983_03920.
* XTP <=> Xanthosine 5'-phosphate. XTP + H2O <=> Xanthosine 5'-phosphate + Diphosphate (R02720, EC 3.6.1.66). Catalysed by XTP/dITP diphosphohydrolase: A7983_03150.
* Pantetheine <=> Pantetheine 4'-phosphate. ATP + Pantetheine <=> ADP + Pantetheine 4'-phosphate (R02971, EC 2.7.1.33). Catalysed by type I pantothenate kinase: A7983_06475.
* UDP-N-acetylmuramoyl-L-alanine <=> UDP-N-acetylmuramate. ATP + UDP-N-acetylmuramate + L-Alanine <=> ADP + Orthophosphate + UDP-N-acetylmuramoyl-L-alanine (R03193, EC 6.3.2.8). Catalysed by UDP-N-acetylmuramate--alanine ligase: A7983_03915.
* O-Acetyl-L-homoserine <=> L-Cystathionine. O-Acetyl-L-homoserine + L-Cysteine <=> L-Cystathionine + Acetate (R03217, EC 2.5.1.48). Catalysed by cystathionine gamma-synthase: A7983_06585.
* 2-Carboxy-2,5-dihydro-5-oxofuran-2-acetate <=> 3-Carboxy-cis,cis-muconate (R03307, EC 5.5.1.2). Catalysed by 3-carboxy-cis,cis-muconate cycloisomerase: A7983_15940.
* (R)-3-(4-Hydroxyphenyl)lactate <=> 3-(4-Hydroxyphenyl)pyruvate. (R)-3-(4-Hydroxyphenyl)lactate + NAD+ <=> 3-(4-Hydroxyphenyl)pyruvate + NADH + H+ (R03337, EC 1.1.1.237). Catalysed by hydroxycarboxylate dehydrogenase B: A7983_18130, A7983_22515.
* (R)-3-(4-Hydroxyphenyl)lactate <=> 3-(4-Hydroxyphenyl)pyruvate. (R)-3-(4-Hydroxyphenyl)lactate + NADP+ <=> 3-(4-Hydroxyphenyl)pyruvate + NADPH + H+ (R03339, EC 1.1.1.237). Catalysed by hydroxycarboxylate dehydrogenase B: A7983_18130, A7983_22515.
* 2',3'-Cyclic AMP <=> 3'-AMP. 2',3'-Cyclic AMP + H2O <=> 3'-AMP (R03537, EC 3.1.4.16). Catalysed by 2',3'-cyclic-nucleotide 2'-phosphodiesterase / 3'-nucleotidase: A7983_03005, A7983_08045.
* 3'-AMP <=> Adenosine. 3'-AMP + H2O <=> Adenosine + Orthophosphate (R01562, EC 3.1.3.6). Catalysed by 2',3'-cyclic-nucleotide 2'-phosphodiesterase / 3'-nucleotidase: A7983_03005, A7983_08045.
* 2',3'-Cyclic UMP <=> 3'-UMP. 2',3'-Cyclic UMP + H2O <=> 3'-UMP (R03538, EC 3.1.4.16). Catalysed by 2',3'-cyclic-nucleotide 2'-phosphodiesterase / 3'-nucleotidase: A7983_03005, A7983_08045.
* 3'-UMP <=> Uridine. 3'-UMP + H2O <=> Uridine + Orthophosphate (R01877, EC 3.1.3.6). Catalysed by 2',3'-cyclic-nucleotide 2'-phosphodiesterase / 3'-nucleotidase: A7983_03005, A7983_08045.
* Carbamate <=> Carbamoyl phosphate. ATP + Carbamate <=> ADP + Carbamoyl phosphate (R01395, EC 6.3.5.5). Catalysed by carbamoyl-phosphate synthase large subunit: A7983_04275; carbamoyl-phosphate synthase small subunit: A7983_04280.
* D-Allose <=> D-Allose 6-phosphate. ATP + D-Allose <=> ADP + D-Allose 6-phosphate (R03576, EC 2.7.1.55). Catalysed by allose kinase: A7983_03645.
* D-Allulose 6-phosphate <=> D-Fructose 6-phosphate (R09031, EC 5.1.3.-). Catalysed by D-allulose-6-phosphate 3-epimerase: A7983_03650.
* L-Selenocysteine <=> L-Alanine + Hydrogen selenide. L-Selenocysteine + Reduced acceptor <=> Hydrogen selenide + L-Alanine + Acceptor (R03599, EC 4.4.1.16). Catalysed by cysteine desulfurase / selenocysteine lyase: A7983_21480.
* Selenophosphoric acid <=> L-Selenocysteinyl-tRNA(Sec). L-Seryl-tRNA(Sec) + Selenophosphoric acid <=> L-Selenocysteinyl-tRNA(Sec) + Orthophosphate (R08219, EC 2.9.1.1). Catalysed by L-seryl-tRNA(Ser) seleniumtransferase: A7983_12025.
* Linoleate <=> Phosphatidylcholine. Phosphatidylcholine + H2O <=> 1-Acyl-sn-glycero-3-phosphocholine + Linoleate (R07064, EC 3.1.1.4). Catalysed by phospholipase A1/A2: A7983_05900.
* Glutaminyl-tRNA <=> L-Glutamine. ATP + L-Glutamine + tRNA(Gln) <=> AMP + Diphosphate + Glutaminyl-tRNA (R03652, EC 6.1.1.18). Catalysed by glutaminyl-tRNA synthetase: A7983_15110.
* Phylloquinone <=> Phylloquinol. Phylloquinone + NADH + H+ <=> Phylloquinol + NAD+ (R03816, EC 1.6.5.2). Catalysed by NAD(P)H dehydrogenase (quinone): A7983_12675; NAD(P)H dehydrogenase (quinone): A7983_03010; NAD(P)H dehydrogenase (quinone): A7983_07465.
* 2',3'-Cyclic CMP <=> 3'-CMP. 2',3'-Cyclic CMP + H2O <=> 3'-CMP (R03929, EC 3.1.4.16). Catalysed by 2',3'-cyclic-nucleotide 2'-phosphodiesterase / 3'-nucleotidase: A7983_03005, A7983_08045.
* 3'-CMP <=> Cytidine. 3'-CMP + H2O <=> Cytidine + Orthophosphate (R02370, EC 3.1.3.6). Catalysed by 2',3'-cyclic-nucleotide 2'-phosphodiesterase / 3'-nucleotidase: A7983_03005, A7983_08045.
* 3-Hydroxyisovaleryl-CoA <=> 3-Methylcrotonyl-CoA. 3-Hydroxyisovaleryl-CoA <=> 3-Methylcrotonyl-CoA + H2O (R04137, EC 4.2.1.17). Catalysed by 3-hydroxyacyl-CoA dehydrogenase / enoyl-CoA hydratase / 3-hydroxybutyryl-CoA epimerase: A7983_01140; 3-hydroxyacyl-CoA dehydrogenase / enoyl-CoA hydratase / 3-hydroxybutyryl-CoA epimerase / enoyl-CoA isomerase: A7983_09240.
* (2S,3S)-3-Hydroxy-2-methylbutanoyl-CoA <=> 2-Methylacetoacetyl-CoA. (2S,3S)-3-Hydroxy-2-methylbutanoyl-CoA + NAD+ <=> 2-Methylacetoacetyl-CoA + NADH + H+ (R04203, EC 1.1.1.35). Catalysed by 3-hydroxyacyl-CoA dehydrogenase / enoyl-CoA hydratase / 3-hydroxybutyryl-CoA epimerase: A7983_01140; 3-hydroxyacyl-CoA dehydrogenase / enoyl-CoA hydratase / 3-hydroxybutyryl-CoA epimerase / enoyl-CoA isomerase: A7983_09240.
* (2S,3S)-3-Hydroxy-2-methylbutanoyl-CoA <=> 2-Methylbut-2-enoyl-CoA. (2S,3S)-3-Hydroxy-2-methylbutanoyl-CoA <=> 2-Methylbut-2-enoyl-CoA + H2O (R04204, EC 4.2.1.17). Catalysed by 3-hydroxyacyl-CoA dehydrogenase / enoyl-CoA hydratase / 3-hydroxybutyryl-CoA epimerase: A7983_01140; 3-hydroxyacyl-CoA dehydrogenase / enoyl-CoA hydratase / 3-hydroxybutyryl-CoA epimerase / enoyl-CoA isomerase: A7983_09240.
* L-Selenocysteine <=> L-Selenocystathionine. O-Phosphorylhomoserine + L-Selenocysteine <=> L-Selenocystathionine + Orthophosphate (R04944, EC 2.5.1.48). Catalysed by cystathionine gamma-synthase: A7983_06585.
* L-Selenocystathionine <=> Selenohomocysteine. L-Selenocystathionine + H2O <=> Selenohomocysteine + Ammonia + Pyruvate (R04941, EC 4.4.1.13). Catalysed by cysteine-S-conjugate beta-lyase: A7983_09920, A7983_12600; cysteine-S-conjugate beta-lyase: A7983_19465, A7983_20620.
* Selenohomocysteine <=> L-Selenomethionine. Selenohomocysteine + 5-Methyltetrahydropteroyltri-L-glutamate <=> L-Selenomethionine + Tetrahydropteroyltri-L-glutamate (R09365, EC 2.1.1.13, 2.1.1.14). Catalysed by 5-methyltetrahydrofolate--homocysteine methyltransferase: A7983_04860; 5-methyltetrahydropteroyltriglutamate--homocysteine methyltransferase: A7983_01465, A7983_08775.
* L-Selenomethionine <=> Selenomethionyl-tRNA(Met). ATP + L-Selenomethionine + tRNA(Met) <=> AMP + Diphosphate + Selenomethionyl-tRNA(Met) (R04773, EC 6.1.1.10). Catalysed by methionyl-tRNA synthetase: metG (A7983_15610).
* L-Selenocysteine <=> L-Selenocystathionine. O-Succinyl-L-homoserine + L-Selenocysteine <=> L-Selenocystathionine + Succinate (R04946, EC 2.5.1.48). Catalysed by cystathionine gamma-synthase: A7983_06585.
* 2',3'-Cyclic GMP <=> Guanosine 3'-phosphate. 2',3'-Cyclic GMP + H2O <=> Guanosine 3'-phosphate (R05135, EC 3.1.4.16). Catalysed by 2',3'-cyclic-nucleotide 2'-phosphodiesterase / 3'-nucleotidase: A7983_03005, A7983_08045.
* Guanosine 3'-phosphate <=> Guanosine. Guanosine 3'-phosphate + H2O <=> Guanosine + Orthophosphate (R02148, EC 3.1.3.6). Catalysed by 2',3'-cyclic-nucleotide 2'-phosphodiesterase / 3'-nucleotidase: A7983_03005, A7983_08045.
* trans-3-Chloroallyl aldehyde <=> trans-3-Chloro-2-propene-1-ol. trans-3-Chloro-2-propene-1-ol + NAD+ <=> trans-3-Chloroallyl aldehyde + NADH + H+ (R05233, EC 1.1.1.1). Catalysed by S-(hydroxymethyl)glutathione dehydrogenase / alcohol dehydrogenase: A7983_16945; acetaldehyde dehydrogenase / alcohol dehydrogenase: A7983_18775; alcohol dehydrogenase, propanol-preferring: A7983_01810.
* cis-3-Chloroallyl aldehyde <=> cis-3-Chloro-2-propene-1-ol. cis-3-Chloro-2-propene-1-ol + NAD+ <=> cis-3-Chloroallyl aldehyde + NADH + H+ (R05234, EC 1.1.1.1). Catalysed by S-(hydroxymethyl)glutathione dehydrogenase / alcohol dehydrogenase: A7983_16945; acetaldehyde dehydrogenase / alcohol dehydrogenase: A7983_18775; alcohol dehydrogenase, propanol-preferring: A7983_01810.
* cis-2-Chloro-4-carboxymethylenebut-2-en-1,4-olide <=> 2-Chloromaleylacetate. cis-2-Chloro-4-carboxymethylenebut-2-en-1,4-olide + H2O <=> 2-Chloromaleylacetate (R05511, EC 3.1.1.45). Catalysed by carboxymethylenebutenolidase: A7983_08790.
* D-Galactarate <=> 5-Dehydro-4-deoxy-D-glucarate. D-Galactarate <=> 5-Dehydro-4-deoxy-D-glucarate + H2O (R05608, EC 4.2.1.42). Catalysed by galactarate dehydratase: A7983_02890; L-talarate/galactarate dehydratase: A7983_13740.
* Reduced riboflavin <=> Riboflavin. Reduced riboflavin + NADP+ <=> Riboflavin + NADPH + H+ (R05707, EC 1.5.1.41). Catalysed by NAD(P)H-flavin reductase: A7983_09225.
* (6Z,9Z,12Z)-Octadecatrienoic acid <=> Linoleate. Linoleate + 2 Reduced ferredoxin + Oxygen + 2 H+ <=> (6Z,9Z,12Z)-Octadecatrienoic acid + 2 Oxidized ferredoxin + 2 H2O (R07063, EC 1.14.19.46). Catalysed by sn-1 linoleoyl-lipid 6-desaturase: A7983_08465, A7983_08470.
* 1-(1-Alkenyl)-sn-glycero-3-phosphoethanolamine <=> O-1-Alk-1-enyl-2-acyl-sn-glycero-3-phosphoethanolamine. O-1-Alk-1-enyl-2-acyl-sn-glycero-3-phosphoethanolamine + H2O <=> 1-(1-Alkenyl)-sn-glycero-3-phosphoethanolamine + Carboxylate (R07379, EC 3.1.1.4). Catalysed by phospholipase A1/A2: A7983_05900.
* 4-Fluoromuconolactone <=> 2-Maleylacetate. 4-Fluoromuconolactone + H2O <=> 2-Maleylacetate + Hydrofluoric acid (R08121, EC 3.1.1.45). Catalysed by carboxymethylenebutenolidase: A7983_08790.
* Reduced riboflavin <=> Riboflavin. Reduced riboflavin + NAD+ <=> Riboflavin + NADH + H+ (R09750, EC 1.5.1.41). Catalysed by NAD(P)H-flavin reductase: A7983_09225.
* 1D-chiro-Inositol <=> 1-Keto-D-chiro-inositol. 1D-chiro-Inositol + NAD+ <=> 1-Keto-D-chiro-inositol + NADH + H+ (R09951, EC 1.1.1.369). Catalysed by myo-inositol 2-dehydrogenase / D-chiro-inositol 1-dehydrogenase: A7983_12565, A7983_15805.
* Linamarin <=> Acetone cyanohydrin. Linamarin + H2O <=> Acetone cyanohydrin + beta-D-Glucose (R10040, EC 3.2.1.21). Catalysed by beta-glucosidase: A7983_16255.
* Biotin sulfoxide <=> Biotin. Biotin sulfoxide + NADPH + H+ <=> Biotin + NADP+ + H2O (R10127, EC 1.-.-.-). Catalysed by biotin/methionine sulfoxide reductase: A7983_13810.
* L-Allothreonine <=> L-2-Amino-3-oxobutanoic acid. L-Allothreonine + NADP+ <=> L-2-Amino-3-oxobutanoic acid + NADPH + H+ (R10851, EC 1.1.1.381). Catalysed by 3-hydroxy acid dehydrogenase / malonic semialdehyde reductase: A7983_19100.
* (S)-2-Aminobutanoate <=> 2-Oxobutanoate. (S)-2-Aminobutanoate + 2-Oxoglutarate <=> 2-Oxobutanoate + L-Glutamate (R10991, EC 2.6.1.42). Catalysed by branched-chain amino acid aminotransferase: A7983_00595, A7983_06240.
* (S)-2-Aminobutanoate <=> gamma-L-Glutamyl-L-2-aminobutyrate. ATP + L-Glutamate + (S)-2-Aminobutanoate <=> ADP + Orthophosphate + gamma-L-Glutamyl-L-2-aminobutyrate (R10993, EC 6.3.2.2). Catalysed by glutamate---cysteine ligase: A7983_12995.
* gamma-L-Glutamyl-L-2-aminobutyrate <=> Ophthalmate. ATP + gamma-L-Glutamyl-L-2-aminobutyrate + Glycine <=> ADP + Orthophosphate + Ophthalmate (R10994, EC 6.3.2.3). Catalysed by glutathione synthase: A7983_04595.
* Oxamate <=> Oxalate. Oxamate + H2O <=> Oxalate + Ammonia (R11617, EC 3.5.1.126). Catalysed by oxamate amidohydrolase: A7983_13230.
* H. pylori KDO2-lipid IVA <=> Stearoyl-KDO2-lipid IVA. Octadecanoyl-[acyl-carrier protein] + H. pylori KDO2-lipid IVA <=> Stearoyl-KDO2-lipid IVA + Acyl-carrier protein (R12193, EC 2.3.1.-). Catalysed by Kdo2-lipid IVA lauroyltransferase/acyltransferase: A7983_21855.
* Acyl-[acyl-carrier protein] <=> Acyl phosphate. Acyl-[acyl-carrier protein] + Orthophosphate <=> Acyl phosphate + Acyl-carrier protein (R12240, EC 2.3.1.274). Catalysed by phosphate acyltransferase: A7983_21780.
* Daidzin <=> Daidzein. Daidzin + H2O <=> Daidzein + beta-D-Glucose (R13051, EC 3.2.1.21). Catalysed by beta-glucosidase: A7983_16255.
* D-Cysteate <=> Pyruvate. D-Cysteate + H2O <=> Pyruvate + HSO3- + Ammonia (R13759). Catalysed by L-cysteate sulfo-lyase: A7983_22495.
* Acyl-[acyl-carrier protein] + Malonyl-[acyl-carrier protein] <=> 3-Oxoacyl-[acyl-carrier protein] + CO2 + Acyl-carrier protein (R02768, EC 2.3.1.179, 2.3.1.41). Catalysed by 3-oxoacyl-[acyl-carrier-protein] synthase I: A7983_01065, A7983_07625; 3-oxoacyl-[acyl-carrier-protein] synthase II: A7983_07610, A7983_21755.

[Other genes on the map]
* A7983_15350: cyd operon protein YbgT [K00424; EC 7.1.1.7]
* A7983_07750: F0F1 ATP synthase subunit A [K02108]
* A7983_07740: F0F1 ATP synthase subunit B [K02109]
* A7983_07745: ATP F0F1 synthase subunit C [K02110]
* A7983_07730: F0F1 ATP synthase subunit alpha [K02111; EC 7.1.2.2, 7.2.2.1]
* A7983_07720: F0F1 ATP synthase subunit beta [K02112; EC 7.1.2.2, 7.2.2.1]
* A7983_07735: ATP synthase F1 subunit delta [K02113]
* atpC (A7983_07715): F0F1 ATP synthase subunit epsilon [K02114]
* A7983_07725: F0F1 ATP synthase subunit gamma [K02115]
* A7983_14340: cytochrome o ubiquinol oxidase subunit III [K02299]
* A7983_14335: cytochrome o ubiquinol oxidase subunit IV [K02300]
* A7983_15100: glucosamine-6-phosphate deaminase [K02564; EC 3.5.99.6]
* A7983_08670: glycosyl transferase [K02840; EC 2.4.1.-]
* A7983_08705: lipopolysaccharide heptosyltransferase 1 [K02841; EC 2.4.99.23]
* A7983_08710: ADP-heptose--LPS heptosyltransferase [K02843; EC 2.4.99.24]
* A7983_08680: glucosyltransferase I RfaG [K02844; EC 2.4.1.-]
* A7983_08700: ligase [K02847; EC 2.4.99.26]
* A7983_08675: lipopolysaccharide core heptose(I) kinase RfaP [K02848; EC 2.7.1.235]
* A7983_08685: putative lipopolysaccharide heptosyltransferase III [K02849; EC 2.4.99.25]
* A7983_08665: lipopolysaccharide 1,3-galactosyltransferase [K03275; EC 2.4.1.-]
* A7983_03950: peptidoglycan glycosyltransferase FtsI [K03587; EC 3.4.16.4]
* A7983_09705: monofunctional biosynthetic peptidoglycan transglycosylase [K03814; EC 2.4.99.28]
* A7983_21690: NADH dehydrogenase [K03885; EC 1.6.5.9]
* A7983_02460: penicillin-binding protein 1B [K05365; EC 2.4.99.28, 3.4.16.4]
* A7983_05465: carboxypeptidase/penicillin-binding protein 1A [K05366; EC 2.4.99.28, 3.4.16.4]
* A7983_14960: penicillin-binding protein 2 [K05515; EC 3.4.16.4]
* A7983_14945: D-alanyl-D-alanine carboxypeptidase [K07258; EC 3.4.16.4]
* A7983_17025: D-alanyl-D-alanine carboxypeptidase [K07258; EC 3.4.16.4]
* A7983_11475: serine-type D-Ala-D-Ala carboxypeptidase [K07259; EC 3.4.16.4, 3.4.21.-]
* A7983_11590: SCP-2 sterol transfer family protein [K24843]

[Modules complete in this genome]
* Valine/isoleucine biosynthesis, pyruvate => valine / 2-oxobutanoate => isoleucine (M00019)
* Serine biosynthesis, glycerate-3P => serine (M00020)
* Cysteine biosynthesis, serine => cysteine (M00021)
* Shikimate pathway, phosphoenolpyruvate + erythrose-4P => chorismate (M00022)
* Tryptophan biosynthesis, chorismate => tryptophan (M00023)
* Phenylalanine biosynthesis, chorismate => phenylpyruvate => phenylalanine (M00024)
* Tyrosine biosynthesis, chorismate => HPP => tyrosine (M00025)
* Riboflavin biosynthesis, plants and bacteria, GTP => riboflavin/FMN/FAD (M00125)
* Tetrahydrofolate biosynthesis, GTP => THF (M00126)
* Fumarate reductase, prokaryotes (M00150)
* C10-C20 isoprenoid biosynthesis, bacteria (M00364)
* Histidine biosynthesis, PRPP => histidine (M00026)
* Ornithine biosynthesis, glutamate => ornithine (M00028)
* Thiamine biosynthesis, prokaryotes, AIR (+ DXP/tyrosine) => TMP/TPP (M00127)
* De novo purine biosynthesis, PRPP + glutamine => IMP (M00048)
* Adenine ribonucleotide biosynthesis, IMP => ADP,ATP (M00049)
* Guanine ribonucleotide biosynthesis, IMP => GDP,GTP (M00050)
* De novo pyrimidine biosynthesis, glutamine (+ PRPP) => UMP (M00051)
* Pyrimidine ribonucleotide biosynthesis, UMP => UDP/UTP,CDP/CTP (M00052)
* Deoxyribonucleotide biosynthesis, ADP/GDP/CDP/UDP => dATP/dGTP/dCTP/dUTP (M00053)
* beta-Oxidation, acyl-CoA synthesis (M00086)
* KDO2-lipid A biosynthesis, Raetz pathway, LpxL-LpxM type (M00060)
* Glucuronate degradation, glucuronate => pyruvate + glyceraldehyde-3P (M00061)
* CMP-KDO biosynthesis, ribulose-5P => CMP-KDO (M00063)
* ADP-LDmanHep biosynthesis, sedoheptulose-7P => ADP-LDmanHep (M00064)
* Cytochrome bd ubiquinol oxidase (M00153)
* NADH:quinone oxidoreductase, prokaryotes (M00144)
* Succinate dehydrogenase, prokaryotes (M00149)
* Citrate cycle, first carbon oxidation, oxaloacetate => 2-oxoglutarate (M00010)
* Citrate cycle, second carbon oxidation, 2-oxoglutarate => oxaloacetate (M00011)
* Glyoxylate cycle (M00012)
* Pentose phosphate pathway (Pentose phosphate cycle) (M00004)
* PRPP biosynthesis, ribose-5P => PRPP (M00005)
* Pentose phosphate pathway, oxidative phase, glucose-6P => ribulose-5P (M00006)
* NAD biosynthesis, aspartate => quinolinate => NAD (M00115)
* Menaquinone biosynthesis, chorismate (+ polyprenyl-PP) => menaquinol (M00116)
* Ubiquinone biosynthesis, prokaryotes, chorismate (+ polyprenyl-PP) => ubiquinol (M00117)
* Glutathione biosynthesis, glutamate => glutathione (M00118)
* Pantothenate biosynthesis, valine/L-aspartate => pantothenate (M00119)
* Pentose phosphate pathway, non-oxidative phase, fructose-6P => ribose-5P (M00007)
* Entner-Doudoroff pathway, glucose-6P => glyceraldehyde-3P + pyruvate (M00008)
* Citrate cycle (TCA cycle, Krebs cycle) (M00009)
* Proline biosynthesis, glutamate => proline (M00015)
* Lysine biosynthesis, succinyl-DAP pathway, aspartate => lysine (M00016)
* Methionine biosynthesis, aspartate => homoserine => methionine (M00017)
* Threonine biosynthesis, aspartate => homoserine => threonine (M00018)
* Coenzyme A biosynthesis, pantothenate => CoA (M00120)
* Heme biosynthesis, plants and bacteria, glutamate => heme (M00121)
* Biotin biosynthesis, pimeloyl-ACP/CoA => biotin (M00123)
* Pyridoxal phosphate biosynthesis, erythrose-4P => pyridoxal-P (M00124)
* C5 isoprenoid biosynthesis, non-mevalonate pathway (M00096)
* UDP-Glc biosynthesis, Glc => UDP-Glc (M00549)
* Galactonate degradation, De Ley-Doudoroff pathway, galactonate => glycerate-3P (M00552)
* Glycine cleavage system (M00621)
* Galactose degradation, Leloir pathway, galactose => alpha-D-glucose-1P (M00632)
* Und-P-alpha-L-Ara4N biosynthesis, UDP-Glc => UDP-L-Ara4FN => Und-P-alpha-L-Ara4N (M00761)
* Cytochrome o ubiquinol oxidase (M00417)
* Assimilatory nitrate reduction, nitrate => ammonia (M00531)
* UDP-Gal biosynthesis, Gal => UDP-Gal (M00554)
* Dissimilatory nitrate reduction, nitrate => ammonia (M00530)
* Isoleucine biosynthesis, threonine => 2-oxobutanoate => isoleucine (M00570)
* Pimeloyl-ACP biosynthesis, BioC-BioH pathway, malonyl-ACP => pimeloyl-ACP (M00572)
* Galacturonate degradation, bacteria, galacturonate => pyruvate + glyceraldehyde-3P (M00631)
* F-type ATPase, prokaryotes and chloroplasts (M00157)
* Phosphate acetyltransferase-acetate kinase pathway, acetyl-CoA => acetate (M00579)
* Leucine biosynthesis, 2-oxoisovalerate => 2-oxoisocaproate (M00432)
* Fatty acid biosynthesis, initiation (M00082)
* Fatty acid biosynthesis, elongation (M00083)
* CAM (Crassulacean acid metabolism), dark (M00168)
* Pyruvate oxidation, pyruvate => acetyl-CoA (M00307)
* beta-Oxidation (M00087)
* Phosphatidylethanolamine (PE) biosynthesis, PA => PS => PE (M00093)
* Arginine biosynthesis, ornithine => arginine (M00844)
* Siroheme biosynthesis, glutamyl-tRNA => siroheme (M00846)
* Glycogen degradation, glycogen => glucose-6P (M00855)
* dTDP-L-Rha biosynthesis, Glc-1P => dTDP-L-Rha (M00793)
* Glycogen biosynthesis, glucose-1P => glycogen/starch (M00854)
* Lipoic acid biosynthesis, plants and bacteria, octanoyl-ACP => dihydrolipoyl-E2/H (M00881)
* Molybdenum cofactor biosynthesis, GTP => molybdenum cofactor (M00880)
* Pyrimidine deoxyribonucleotide biosynthesis, UDP => dTTP (M00938)
* UDP-GlcNAc biosynthesis, prokaryotes, Fru-6P => UDP-GlcNAc (M00909)
* Thiamine salvage pathway, HMP/HET => TMP (M00899)
* Ubiquinone biosynthesis, O2-independent, prokaryotes, chorismate (+ polyprenyl-PP) => ubiquinol (M00989)
* UDP-MurNAc biosynthesis, Fru-6P => UDP-MurNAc (M00995)
* PreQ1 biosynthesis, GTP => 7-Aminomethyl-7-deazaguanine (M00988)
* UDP-ManNAcA biosynthesis, UDP-GlcNAc => UDP-ManNAcA (M01014)
* UDP-Galf biosynthesis, UDP-Glc => UDP-Galf (M01004)
* dTDP-D-Fuc4NAc biosynthesis, Glc-1P => dTDP-D-Fuc4NAc (M01025)

[Related pathways]
* Glycolysis / Gluconeogenesis; Citrate cycle (TCA cycle); Pentose phosphate pathway; Pentose and glucuronate interconversions; Fructose and mannose metabolism; Galactose metabolism; Ascorbate and aldarate metabolism; Fatty acid biosynthesis; Fatty acid degradation; Mycolic acid biosynthesis; Ubiquinone and other terpenoid-quinone biosynthesis; Oxidative phosphorylation; Arginine biosynthesis; Purine metabolism; Pyrimidine metabolism; Alanine, aspartate and glutamate metabolism; Glycine, serine and threonine metabolism; Monobactam biosynthesis; Cysteine and methionine metabolism; Valine, leucine and isoleucine degradation; Valine, leucine and isoleucine biosynthesis; Lysine biosynthesis; Lysine degradation; Arginine and proline metabolism; Carbapenem biosynthesis; Histidine metabolism; Tyrosine metabolism; Phenylalanine metabolism; Chlorocyclohexane and chlorobenzene degradation; Benzoate degradation; Fluorobenzoate degradation; Tryptophan metabolism; Phenylalanine, tyrosine and tryptophan biosynthesis; Novobiocin biosynthesis; beta-Alanine metabolism; Taurine and hypotaurine metabolism; Phosphonate and phosphinate metabolism; Selenocompound metabolism; Cyanoamino acid metabolism; D-Amino acid metabolism; Glutathione metabolism; Starch and sucrose metabolism; Amino sugar and nucleotide sugar metabolism; Streptomycin biosynthesis; Polyketide sugar unit biosynthesis; Acarbose and validamycin biosynthesis; Lipopolysaccharide biosynthesis; Biosynthesis of various nucleotide sugars; O-Antigen repeat unit biosynthesis; Exopolysaccharide biosynthesis; Peptidoglycan biosynthesis; Teichoic acid biosynthesis; Glycerolipid metabolism; Inositol phosphate metabolism; Glycerophospholipid metabolism; Ether lipid metabolism; alpha-Linolenic acid metabolism; Pyruvate metabolism; Toluene degradation; Chloroalkane and chloroalkene degradation; Naphthalene degradation; Aminobenzoate degradation; Glyoxylate and dicarboxylate metabolism; Nitrotoluene degradation; Propanoate metabolism; Butanoate metabolism; C5-Branched dibasic acid metabolism; One carbon pool by folate; Methane metabolism; Carbon fixation by Calvin cycle; Other carbon fixation pathways; Thiamine metabolism; Riboflavin metabolism; Vitamin B6 metabolism; Nicotinate and nicotinamide metabolism; Pantothenate and CoA biosynthesis; Biotin metabolism; Lipoic acid metabolism; Folate biosynthesis; Atrazine degradation; Porphyrin metabolism; Terpenoid backbone biosynthesis; Pinene, camphor and geraniol degradation; Nitrogen metabolism; Sulfur metabolism; Caprolactam degradation; Degradation of flavonoids; Biosynthesis of various siderophores; Steroid degradation; Biosynthesis of various other secondary metabolites; Biosynthesis of various antibiotics; Biosynthesis of various plant secondary metabolites; Biosynthesis of unsaturated fatty acids; Biosynthesis of siderophore group nonribosomal peptides
